One subsystem of I46 (AGStecher/OMM12-Resource), a genome-scale metabolic model of [Clostridium] innocuum: 15 reactions and 5 genes.

1. L-Leucine:2-oxoglutarate aminotransferase, EC 2.6.1.42
   2-Oxoglutarate + L-Leucine ⇌ L-Glutamate + 4MOP  (cytosol)
   Genes: QQR26960_1

2. L-Valine:2-oxoglutarate aminotransferase, EC 2.6.1.42
   2-Oxoglutarate + L-Valine ⇌ L-Glutamate + 3-Methyl-2-oxobutanoate  (cytosol)
   Genes: QQR26960_1

3. L-Isoleucine:2-oxoglutarate aminotransferase, EC 2.6.1.42
   2-Oxoglutarate + L-Isoleucine ⇌ L-Glutamate + 3MOP  (cytosol)
   Genes: QQR26960_1

4. 2,3-Dihydroxy-3-methylbutanoate hydro-lyase, EC 4.2.1.9
   2,3-Dihydroxy-isovalerate → H2O + 3-Methyl-2-oxobutanoate  (cytosol)
   Genes: QQR26760_1

5. (R)-2,3-Dihydroxy-3-methylbutanoate hydro-lyase, EC 4.2.1.9
   (2R)-2,3-dihydroxy-3-methylbutanoate → H2O + 3-Methyl-2-oxobutanoate  (cytosol)
   Genes: QQR26760_1

6. pyruvate:pyruvate acetaldehydetransferase (decarboxylating), EC 2.2.1.6, 4.1.3.18
   H+ + 2 Pyruvate → CO2 + ALCTT  (cytosol)
   Genes: QQR24661_1 or QQR26763_1

7. 2-Acetolactate pyruvate-lyase (carboxylating), EC 2.2.1.6, 4.1.3.18
   ALCTT + TPP ⇌ Pyruvate + 2-Hydroxyethyl-ThPP  (cytosol)
   Genes: QQR24661_1 or QQR26763_1

8. pyruvate:thiamin diphosphate acetaldehydetransferase (decarboxylating), EC 2.2.1.6, 4.1.3.18
   H+ + Pyruvate + TPP → CO2 + 2-Hydroxyethyl-ThPP  (cytosol)
   Genes: QQR24661_1 or QQR26763_1

9. (S)-2-Aceto-2-hydroxybutanoate pyruvate-lyase (carboxylating), EC 2.2.1.6, 4.1.3.18
   2-Hydroxyethyl-ThPP + 2-Oxobutyrate ⇌ TPP + 2-Aceto-2-hydroxybutanoate  (cytosol)
   Genes: QQR24661_1 or QQR26763_1

10. (S)-2-Acetolactate pyruvate-lyase (carboxylating), EC 2.2.1.6, 4.1.3.18
   TPP + (2S)-2-hydroxy-2-methyl-3-oxobutanoate ⇌ Pyruvate + 2-Hydroxyethyl-ThPP  (cytosol)
   Genes: QQR24661_1 or QQR26763_1

11. pyruvate:2-oxobutanoate acetaldehydetransferase (decarboxylating), EC 2.2.1.6, 4.1.3.18
   H+ + Pyruvate + 2-Oxobutyrate → CO2 + 2-Aceto-2-hydroxybutanoate  (cytosol)
   Genes: QQR24661_1 or QQR26763_1

12. ketol-acid reductoisomerase (2-Acetolactate), EC 1.1.1.86, 1.1.1.89
   H+ + NADPH + 2-Aceto-2-hydroxybutanoate ⇌ NADP + 2,3-Dihydroxy-3-methylvalerate  (cytosol)
   Genes: QQR26761_1

13. (R)-2,3-Dihydroxy-3-methylpentanoate hydro-lyase, EC 4.2.1.9
   2,3-Dihydroxy-3-methylvalerate → H2O + 3MOP  (cytosol)
   Genes: QQR26760_1

14. dihydroxy-acid dehydratase (2,3-dihydroxy-3-methylpentanoate), EC 4.2.1.9
   2,3-Dihydroxy-3-methylvalerate → H2O + (R)-2-Oxo-3-methylpentanoate  (cytosol)
   Genes: QQR26760_1

15. pyruvate:pyruvate acetaldehydetransferase (decarboxylating), EC 2.2.1.6, 4.1.3.18
   H+ + 2 Pyruvate → CO2 + (2S)-2-hydroxy-2-methyl-3-oxobutanoate  (cytosol)
   Genes: QQR24661_1 or QQR26763_1

Subsystem: L-isoleucine biosynthesis II